pyruvate fermentation to acetoin III in an organism or community that the file does not name
Subsystem of output_orthofinder_from_IAI1 (PaulineGHG/aucomana), a genome-scale metabolic model of an organism or community that the file does not name. It holds 3 reactions and 1 gene.

- pyruvate + H+ => acetaldehyde + CO2 in the cytosol. pyruvate dehydrogenase (pyruvate oxidase), thiamin-dependent, FAD-binding, encoded by c1004.
- pyruvate + acetaldehyde + H+ => acetoin + CO2 in the cytosol. pyruvate dehydrogenase (pyruvate oxidase), thiamin-dependent, FAD-binding, encoded by c1004.
- 2 acetaldehyde => acetoin in the cytosol. pyruvate dehydrogenase (pyruvate oxidase), thiamin-dependent, FAD-binding, encoded by c1004.